One subsystem of SRR9220741.asm1 (Gibbons-Lab/2021_microbiome_course_data), a genome-scale metabolic model of an organism or community that the file does not name: 7 reactions and 1 gene.
The model file names no subsystems; reactions are grouped by the subsystem or pathway that their identifiers have in BiGG, VMH, KEGG or MetaCyc, so a group may be only a fragment of its pathway.

1. Hydrolysis of galactomannan
   Galactomannan(n=4 repeat units mannose, alpha-1,4 man) + 3 H2O -> D-Galactose + 3 D-Mannose  (cytosol)
   Genes: k141_25_113

2. Hydrolysis of galactomannan
   Galactomannan(n=6 repeat units mannose, alpha-1,4 man) + 5 H2O -> 2 D-Galactose + 4 D-Mannose  (cytosol)
   Genes: k141_25_113

3. Hydrolysis of glucomannan
   Glucomannan (n=4 repeat units, glc beta-1,4 man) + 3 H2O -> D-Glucose + 3 D-Mannose  (cytosol)
   Genes: k141_25_113

4. Hydrolysis of glucomannan
   Glucomannan (n=6 repeat units, glc beta-1,4 man) + 5 H2O -> 2 D-Glucose + 4 D-Mannose  (cytosol)
   Genes: k141_25_113

5. Mannase
   H2O + Mannotetraose -> D-Mannose + Mannotriose (beta-1,4)  (cytosol)
   Genes: k141_25_113

6. Mannase
   H2O + Mannotriose (beta-1,4) -> D-Mannose + Mannobiose (beta-1,4)  (cytosol)
   Genes: k141_25_113

7. Mannase
   H2O + Mannobiose (beta-1,4) -> 2 D-Mannose  (cytosol)
   Genes: k141_25_113

Subsystem: Mannan Metabolism